Akkermansia (TobyL98/RP2_gutFBA): Exchange/demand reaction
Organism: Akkermansia muciniphila ATCC BAA-835
143 reactions and 95 genes.

1. DM atp(c)
   H2O + ATP => H+ + phosphate + ADP  (cytosol)

2. DNA replication
   => DNA replication  (cytosol)
   Genes: 349741.23.peg.1519 and 349741.23.peg.1518 and 349741.23.peg.1928 and 349741.23.peg.959 and 349741.23.peg.435 and 349741.23.peg.1588 and 349741.23.peg.2211 and 349741.23.peg.713 and 349741.23.peg.1408 and 349741.23.peg.5 and 349741.23.peg.1448 and 349741.23.peg.966 and 349741.23.peg.53 and 349741.23.peg.15 and 349741.23.peg.160

3. Protein biosynthesis
   => Protein biosynthesis  (cytosol)
   Genes: 349741.23.peg.942 and 349741.23.peg.1101 and 349741.23.peg.1102 and 349741.23.peg.1098 and 349741.23.peg.357 and 349741.23.peg.120 and 349741.23.peg.1218 and 349741.23.peg.1099 and 349741.23.peg.355 and 349741.23.peg.356 and 349741.23.peg.1687 and 349741.23.peg.808 and 349741.23.peg.2052 and 349741.23.peg.87 and 349741.23.peg.2370 and 349741.23.peg.559 and 349741.23.peg.362 and 349741.23.peg.350 and 349741.23.peg.1960 and 349741.23.peg.789 and 349741.23.peg.479 and 349741.23.peg.505 and 349741.23.peg.2371 and 349741.23.peg.2110 and 349741.23.peg.173 and 349741.23.peg.1685 and 349741.23.peg.1103 and 349741.23.peg.1150 and 349741.23.peg.1640 and 349741.23.peg.1457 and 349741.23.peg.353 and 349741.23.peg.1483 and 349741.23.peg.1458 and 349741.23.peg.1232 and 349741.23.peg.1844 and 349741.23.peg.1845 and 349741.23.peg.316 and 349741.23.peg.2517 and 349741.23.peg.506 and 349741.23.peg.358 and 349741.23.peg.1742 and 349741.23.peg.349 and 349741.23.peg.348 and 349741.23.peg.229 and 349741.23.peg.2499 and 349741.23.peg.352 and 349741.23.peg.1097 and 349741.23.peg.1100 and 349741.23.peg.255 and 349741.23.peg.1641 and 349741.23.peg.1621 and 349741.23.peg.2239 and 349741.23.peg.345 and 349741.23.peg.2111 and 349741.23.peg.1233 and 349741.23.peg.645 and 349741.23.peg.445 and 349741.23.peg.359 and 349741.23.peg.351 and 349741.23.peg.1953 and 349741.23.peg.504 and 349741.23.peg.1421 and 349741.23.peg.1231 and 349741.23.peg.2580 and 349741.23.peg.360 and 349741.23.peg.240 and 349741.23.peg.1823 and 349741.23.peg.121 and 349741.23.peg.321 and 349741.23.peg.1782 and 349741.23.peg.560

4. RNA transcription
   => RNA transcription  (cytosol)
   Genes: 349741.23.peg.1940 and 349741.23.peg.1929 and 349741.23.peg.1482 and 349741.23.peg.1781 and 349741.23.peg.290 and 349741.23.peg.1228 and 349741.23.peg.697 and 349741.23.peg.1229 and 349741.23.peg.1133

Boundary reactions, cytosol, leaves the system: 4-Hydroxy-benzyl alcohol; S-Adenosyl-4-methylthio-2-oxobutanoate; Biotin; cardiolipin (tetraoctadecanoyl, n-C18:0); cardiolipin (14-methyl-hexadecanoyl, anteiso-C17); cardiolipin (15-methyl-hexadecanoyl, iso-C17); 5-Deoxyadenosine; KDO(2)-lipid IV(A) with laurate; Produced biomass.

Boundary reactions, extracellular space, both ways: meso-2,6-Diaminoheptanedioate; 2-Oxobutanoate; 4-hydroxybenzoate; acetate; N-acetyl-D-glucosamine; N-acetylneuraminate; Adenine; Adenosine; L-alanine; L-asparagine; L-aspartate(1-); Biotin; calcium(2+); L-cysteinylglycine; Chloride; Co2+; cytosine; Cu2+; L-cysteine; Cytidine; 2-deoxyadenosine; laurate; Deoxyguanosine; Fe2+; Fe3+; Formate; D-Fructose; D-Galactose; D-Glucosamine; D-glucose; L-glutamine; L-glutamate(1-); Glycine; Glycerol; proton; Hydrogen; Water; Hydrogen sulfide; Hexadecanoate (n-C16:0); L-histidine; Indole; potassium; L-leucine; L-lysinium(1+); Maltose; D-Mannose; L-methionine; magnesium; Mn2+; D-Mannitol; Menaquinone 8; Nicotinate; octadecanoate (n-C18:0); octadecenoate (n-C18:1); Ornithine; L-phenylalanine; Protoheme; hydrogenphosphate; L-proline; L-serine; sulfate; Spermidine; Sucrose; Thiamin; L-threonine; Thymidine; Trehalose; tetradecanoate (n-C14:0); L-tyrosine; uracil; Uridine; aldehydo-D-xylose; Zinc.

Boundary reactions, extracellular space, leaves the system: 4-Aminobutanoate; protein-linked serine or threonine residue (O-glycosylation site); T antigen (core 1); Tn antigen; acetaldehyde; N-acetyl-D-galactosamine; L-alanyl-L-aspartate; L-alanyl-L-glutamine; L-alanyl-L-glutamate; L-alanylglycine; L-alanyl-L-histidine; L-alanyl-L-leucine; L-alanyl-L-threonine; Arbutin; Cadmium; N,N-diacetylchitobiose; carbon dioxide; Core 2; Core 3; Core 4; Core 5; Core 6; Core 7; Core 8; disialyl-T antigen; ethanol; F1alpha; Ferrichrome; galactitol; Glycyl-L-asparagine; Glycyl-L-aspartate; Gly-Cys; Glycyl-L-glutamine; Glycyl-L-glutamate; Glycylleucine; Glycyl-L-methionine; Glycylphenylalanine; Glycylproline; Glycyl-L-tyrosine; GlcNAc-alpha-1,4-Core 1; GlcNAc-alpha-1,4-Core 2; Hg2+; indole-3-acetate; Inosine; (R)-lactate; L-methionyl-L-alanine; Ammonium; O2; Lead; propionate; Diphosphate; sialyl-T antigen; sialyl-Tn antigen; Salicin; D-glucitol; Succinate.

Boundary reactions, cytosol, both ways: Sulfur.